One subsystem of SRR9206394.asm1 (Gibbons-Lab/2021_microbiome_course_data), a genome-scale metabolic model of an organism or community that the file does not name: 6 reactions and 3 genes.
The model file names no subsystems; reactions are grouped by the subsystem or pathway that their identifiers have in BiGG, VMH, KEGG or MetaCyc, so a group may be only a fragment of its pathway.

reaction | equation | compartment | EC | gene rule | PMID
Acetate CoA ligase AMP-forming | Acetate + ATP -> Acetyl adenylate + Diphosphate | cytosol | - | k141_99_264 | -
Acetyl adenylate CoA ligase AMP-forming | Acetyl adenylate + CoA <-> Acetyl-CoA + AMP | cytosol | - | k141_99_264 | -
Alpha-D-Glucose 1-epimerase | D-Glucose <-> Beta-D-Glucose | cytosol | - | - | -
ATP D-glucose 6-phosphotransferase | ATP + Beta-D-Glucose -> ADP + Beta D glucose 6 phosphate + H+ | cytosol | - | k141_99_228 | -
Aldose 1-epimerase | Alpha D-glucose <-> D-Glucose | cytosol | 5.1.3.3 | k141_56_52 | -
Hexokinase (D-glucose:ATP) | ATP + D-Glucose -> ADP + D-Glucose 6-phosphate + H+ | cytosol | - | k141_99_228 | -

Genes: k141_99_264, k141_99_228, k141_56_52

Subsystem: Carbohydrate Metabolism